One subsystem of Path2Models BMID000000141952, a genome-scale metabolic model of Haemophilus influenzae F3047: 1 reaction.
The model assigns no subsystems; reactions are grouped by the KEGG pathway of their KEGG reaction, so a group may be only a fragment of its pathway. Arrows are two-way because the pipeline did not curate directions.

1. acetaldehyde:NAD+ oxidoreductase (CoA-acetylating), EC 1.2.1.10
   H(+) + NADH(2-) + acetyl-CoA(4-) <-> CoA + acetaldehyde + NAD(+)  (intracellular)

Subsystem: Xylene degradation